Biosynthesis of siderophore group nonribosomal peptides in Lactobacillus ruminis (strain ATCC 27782 / RF3)
Subsystem of Path2Models BMID000000142000, a genome-scale metabolic model of Lactobacillus ruminis (strain ATCC 27782 / RF3). It holds 3 reactions and 3 genes.
The model assigns no subsystems; reactions are grouped by the KEGG pathway of their KEGG reaction, so a group may be only a fragment of its pathway. Arrows are two-way because the pipeline did not curate directions.

1. 2,3-dihydro-2,3-dihydroxybenzoate:NAD+ oxidoreductase, EC 1.3.1.28
   H(+) + NADH(2-) + 2,3-dihydroxybenzoate <=> 2,3-dihydroxy-2,3-dihydrobenzoate + NAD(+)  (intracellular)

2. Isochorismate pyruvate-hydrolase, EC 3.3.2.1
   H2O + isochorismate(2-) <=> 2,3-dihydroxy-2,3-dihydrobenzoate + pyruvate  (intracellular)
   Genes: MetaCyc_GJVX_291_MONOMER or MetaCyc_GJVX_1885_MONOMER

3. chorismate hydroxymutase, EC 5.4.4.2, 5.4.99.6
   chorismate(2-) <=> isochorismate(2-)  (intracellular)
   Genes: MetaCyc_GJVX_841_MONOMER